Organism: Saccharomyces cerevisiae
Category: Metabolic

Description:
The biosynthesis of cardiolipin (CL) begins in the endoplasmic reticulum. Glycerone phosphate interacts with an NADPH resulting in the release of NADP and glycerol 3-phosphate. Glycerol 3-phosphate reacts with glycerol-3-phosphate O-acyltransferase resulting in the release of 1-acyl-sn-glycerol 3-phosphate (lysophosphatidic acid or LysoPA). The resulting compound reacts with an acyl-CoA via lysophosphatidate acyltransferase, resulting in the release of a phosphatidic acid (PA or 1,2-diacyl-sn-glycerol 3-phosphate). Phosphatidic acid is transported to the mitochondrial outer membrane. Once in, it gets transported into the mitochondrial inner membrane. The phosphatidic acid reacts with cytidine triphosphate through a phosphatidate cytidyltransferase resulting in the release of a CDP-diacylglycerol (CDP-DG). The resulting compound reacts with a glycerol 3-phosphate through a CDP-diacylglycerol-glycerol-3-phosphate 3-phosphatidyltransferase resulting in the release of cytidine monophosphate and phosphatidylglycerophosphate (PGP). PGP reacts with phosphatidylglycerophosphatase GEP4 resulting in the release of phosphatidylglycerol (PG). PG reacts with a CDP-DG through a cardiolipin synthase resulting in the release of CL and cytidine monophosphate. Cardiolipin remodelling begins with the removal of an acyl chain to form 1-monolysocardiolipin (1-MLCL) via the lipase Cld1p. This is followed by the enzyme Taz1p transferring an acyl chain from a phospholipid (e.g. phosphatidylcholine) to reform cardiolipin.

Reactions and transport:
1. Hydrogen Ion + Glycerone phosphate + NADPH => NADP + Glycerol 3-phosphate
2. (2E)-Hexadecenoyl-CoA + Glycerol 3-phosphate => Coenzyme A + 1-palmitoylglycerol 3-phosphate; catalysed by Glycerol-3-phosphate O-acyltransferase (GPT2, SCT1)
3. Palmityl-CoA + 1-palmitoylglycerol 3-phosphate => Coenzyme A + PA(14:1(9Z)/16:0); catalysed by oleoyl-CoA: lysophosphatidate acyltransferase (LOA1, ALE1, TGL4, SLC1, TGL5)
4. Transport: PA(14:1(9Z)/16:0) [Mitochondrial Outer Membrane] => PA(14:1(9Z)/16:0) [Inner Membrane]; transporter: Ups1/Mdm35p heterodimer (UPS1, MDM35)
5. Transport: PA(14:1(9Z)/16:0) [Endoplasmic Reticulum] => PA(14:1(9Z)/16:0) [Mitochondrial Outer Membrane]; transporter: ERMES COMPLEX (MMM1, MDM12, MDM10, MDM34)
6. Cytidine triphosphate + Hydrogen Ion + PA(14:1(9Z)/16:0) => Pyrophosphate + CDP-DG(14:1(9Z)/16:0); catalysed by Phosphatidate cytidylyltransferase (CDS1, TAM41); EC 2.7.7.41
7. CDP-DG(14:1(9Z)/16:0) + Glycerol 3-phosphate => Cytidine monophosphate + PGP(14:1(9Z)/16:0) + Hydrogen Ion; catalysed by CDP-diacylglycerol--glycerol-3-phosphate 3-phosphatidyltransferase (PGS1); EC 2.7.8.5
8. Water + PGP(14:1(9Z)/16:0) => PG(14:1(9Z)/16:0) + Phosphate; catalysed by Phosphatidylglycerophosphatase GEP4, mitochondrial (GEP4); EC 3.1.3.27
9. CDP-DG(16:0/20:1(11Z)) + PG(14:1(9Z)/16:0) => Cytidine monophosphate + CL(14:1(9Z)/16:0/16:0/20:1(11Z)) + Hydrogen Ion; catalysed by Cardiolipin synthase (CMP-forming) (CRD1); EC 2.7.8.41
10. CL(14:1(9Z)/16:0/16:0/20:1(11Z)) => CL(14:1(9Z)/16:0/16:0/20:1(11Z)) (the change is not specified)
11. CL(14:1(9Z)/16:0/16:0/20:1(11Z)) => 1-MLCL(0:0/14:1(9Z)/16:0/16:0); catalysed by lipase Cldp1 (CENPK1137D_3078)
12. 1-MLCL(0:0/14:1(9Z)/16:0/16:0) => 2-MLCL(14:1(9Z)/16:0/16:0/0:0)
13. 2-MLCL(14:1(9Z)/16:0/16:0/0:0) => 2-MLCL(14:1(9Z)/16:0/16:0/0:0) (the change is not specified)
14. 2-MLCL(14:1(9Z)/16:0/16:0/0:0) => CL(14:1(9Z)/16:0/16:0/20:1(11Z)); catalysed by transacylase Taz1p (CENPK1137D_1833)

Proteins:
Glycerol-3-phosphate O-acyltransferase 2 (GPT2, P36148); Glycerol-3-phosphate O-acyltransferase 1 (SCT1, P32784); acyl-CoA:lyso-phospholipid acyltransferase (ALE1, Q08548); Probable 1-acyl-sn-glycerol-3-phosphate acyltransferase (SLC1, P33333); Lipase 4 (TGL4, P36165); Lysophosphatidic acid:oleoyl-CoA acyltransferase 1 (LOA1, Q06508); Lipase 5 (TGL5, Q12043); CDP-diacylglycerol--glycerol-3-phosphate 3-phosphatidyltransferase (PGS1, P25578); Phosphatidate cytidylyltransferase, mitochondrial (TAM41, P53230); Phosphatidylglycerophosphatase GEP4, mitochondrial (GEP4, P38812); Protein UPS1, mitochondrial (UPS1, Q05776); Mitochondrial distribution and morphology protein 34 (MDM34, P53083); Phosphatidate cytidylyltransferase (CDS1, P38221); Mitochondrial distribution and morphology protein 35 (MDM35, O60200); Maintenance of mitochondrial morphology protein 1 (MMM1, P41800); Mitochondrial distribution and morphology protein 10 (MDM10, P18409); Mitochondrial distribution and morphology protein 12 (MDM12, Q92328); Cardiolipin synthase (CMP-forming) (CRD1, Q07560); lipase Cldp1 (CENPK1137D_3078, N1P9W4); transacylase Taz1p (CENPK1137D_1833, N1NWI7)

Metabolites:
(2E)-Hexadecenoyl-CoA; 1-MLCL(0:0/14:1(9Z)/16:0/16:0); 1-palmitoylglycerol 3-phosphate; 2-MLCL(14:1(9Z)/16:0/16:0/0:0); CDP-DG(14:1(9Z)/16:0); CDP-DG(16:0/20:1(11Z)); CL(14:1(9Z)/16:0/16:0/20:1(11Z)); Coenzyme A; Cytidine monophosphate; Cytidine triphosphate; Glycerol 3-phosphate; Glycerone phosphate; Hydrogen Ion; NADP; NADPH; PA(14:1(9Z)/16:0); PG(14:1(9Z)/16:0); PGP(14:1(9Z)/16:0); Palmityl-CoA; Phosphate; Pyrophosphate; Water

Pathway: Cardiolipin Biosynthesis CL(14:1(9Z)/16:0/16:0/20:1(11Z)) (SMP0010138, PW010996)